Pathway: Bacterial secretion system - Streptococcus iniae ISET0901
KEGG pathway siq03070
Organism: Streptococcus iniae ISET0901 (Prokaryotes > Bacteria > Bacilli > Streptococcus)
Derived from the reference map by orthology, which does not show that the pathway is active here.
Class: Environmental Information Processing > Membrane transport

Gram-negative bacteria secrete a wide range of proteins whose functions include biogenesis of organelles, such as pilli and flagella, nutrient acquisition, virulence, and efflux of drugs and other toxins. Six distinct secretion systems have been shown to mediate protein export through the inner and outer membranes of Gram-negative bacteria. These pathways are highly conserved throughout the Gram-negative bacterial species. In Gram-positive bacteria, secreted proteins are commonly translocated across the single membrane by the Sec pathway or the two-arginine (Tat) pathway.

Genes
  secE (DQ08_09680): preprotein translocase subunit SecE [K03073]
  DQ08_06800: preprotein translocase subunit SecG [K03075]
  DQ08_00485: preprotein translocase subunit SecY [K03076]
  DQ08_02260: accessory secretory protein SecY [K03076]
  yajC (DQ08_01435): preprotein translocase subunit YajC [K03210]
  DQ08_09240: membrane protein [K03217]
  DQ08_07420: membrane protein [K03217]
  DQ08_02280: preprotein translocase subunit SecA [K03070; EC 7.4.2.8]
  DQ08_08455: preprotein translocase subunit SecA [K03070; EC 7.4.2.8]
  DQ08_06555: cell division protein FtsY [K03110]
  DQ08_04795: signal recognition particle [K03106; EC 3.6.5.4]
